Orth2011_E.coli_MetabolicNetwork (yashjonjale/iGEM-IITB): genome-scale metabolic model of Escherichia coli str. K-12 substr. MG1655
File sim1_model_out.xml in the GitHub repository yashjonjale/iGEM-IITB.
This model is from the article: A comprehensive genome-scale reconstruction of Escherichia coli metabolism-2011. Orth JD, Conrad TM, Na J, Lerman JA, Nam H, Feist AM, Palsson BØ. Mol Syst Biol. 2011 Oct 11;7:535. doi: 10.1038/msb.2011.65. 21988831 , Abstract: The initial genome-scale reconstruction of the metabolic network of Escherichia coli K-12 MG1655 was assembled in 2000. It has been updated and periodically released since then based on new and curated genomic and biochemical knowledge. An update has now been built, named iJO1366, which accounts for 1366 genes, 2251 metabolic reactions, and 1136 unique metabolites. iJO1366 was (1) updated in part using a new experimental screen of 1075 gene knockout strains, illuminating cases where alternative pathways and isozymes are yet to be discovered, (2) compared with its predecessor and to experimental data sets to confirm that it continues to make accurate phenotypic predictions of growth on different substrates and for gene knockout strains, and (3) mapped to the genomes of all available sequenced E. coli strains, including pathogens, leading to the identification of hundreds of unannotated genes in these organisms. Like its predecessors, the iJO1366 reconstruction is expected to be widely deployed for studying the systems biology of E. coli and for metabolic engineering applications.
This model originates from BioModels Database: A Database of Annotated Published Models (http://www.ebi.ac.uk/biomodels/). It is copyright (c) 2005-2011 The BioModels.net Team. To the extent possible under law, all copyright and related or neighbouring rights to this encoded model have been dedicated to the public domain worldwide. Please refer to CC0 Public Domain Dedication for more information.
In summary, you are entitled to use this encoded model in absolutely any manner you deem suitable, verbatim, or with modification, alone or embedded it in a larger context, redistribute it, commercially or not, in a restricted way or not.. To cite BioModels Database, please use: Li C, Donizelli M, Rodriguez N, Dharuri H, Endler L, Chelliah V, Li L, He E, Henry A, Stefan MI, Snoep JL, Hucka M, Le Novère N, Laibe C (2010) BioModels Database: An enhanced, curated and annotated resource for published quantitative kinetic models. BMC Syst Biol., 4:92.

The model has 2583 reactions, 1805 metabolites and 1366 genes. Metabolites by compartment: cytoplasm 1039, periplasm 442, extracellular 324.

Subsystems (reactions, genes):
- Transport, Inner Membrane: 332, 248
- Exchange and demand reactions: 330, 0
- Transport, Outer Membrane Porin: 270, 7
- Glycerophospholipid Metabolism: 246, 24
- Cofactor and Prosthetic Group Biosynthesis: 219, 179
- Alternate Carbon Metabolism: 195, 178
- Nucleotide Salvage Pathway: 140, 78
- Cell Envelope Biosynthesis: 134, 53
- Inorganic Ion Transport and Metabolism: 112, 82
- Lipopolysaccharide Biosynthesis / Recycling: 71, 56
- Oxidative Phosphorylation: 52, 99
- Transport, Outer Membrane: 46, 24
- Membrane Lipid Metabolism: 41, 15
- Arginine and Proline Metabolism: 40, 41
- Murein Recycling: 38, 29
- Unassigned: 27, 34
- Purine and Pyrimidine Biosynthesis: 25, 22
- Tyrosine, Tryptophan, and Phenylalanine Metabolism: 23, 24
- tRNA Charging: 22, 24
- Glycolysis/Gluconeogenesis: 22, 33
- Threonine and Lysine Metabolism: 19, 20
- Valine, Leucine, and Isoleucine Metabolism: 16, 15
- Methionine Metabolism: 15, 15
- Murein Biosynthesis: 15, 10
- Citric Acid Cycle: 14, 22
- Glycine and Serine Metabolism: 14, 15
- Nitrogen Metabolism: 13, 16
- Cysteine Metabolism: 13, 25
- Pentose Phosphate Pathway: 12, 15
- Pyruvate Metabolism: 10, 39
- Histidine Metabolism: 10, 9
- Methylglyoxal Metabolism: 9, 8
- Alanine and Aspartate Metabolism: 9, 12
- Folate Metabolism: 9, 10
- Anaplerotic Reactions: 8, 10
- Glutamate Metabolism: 6, 11
- Glyoxylate Metabolism: 4, 4
- Reactions with no subsystem: 2, 0

Biomass reaction E. coli biomass objective function (iJO1366) - WT - with 53.95 GAM estimate: 0.000223 10-Formyltetrahydrofolate [cytoplasm] + 0.000223 2-Demethylmenaquinol 8 [cytoplasm] + 2.5e-05 [2Fe-2S] iron-sulfur cluster [cytoplasm] + 0.000248 [4Fe-4S] iron-sulfur cluster [cytoplasm] + 0.000223 5-Methyltetrahydrofolate [cytoplasm] + 0.000279 Acetyl-CoA [cytoplasm] + 0.000223 Adenosylcobalamin [cytoplasm] + 0.499149 L-Alanine [cytoplasm] + 0.000223 S-Adenosyl-L-methionine [cytoplasm] + 0.28742 L-Arginine [cytoplasm] + 0.234232 L-Asparagine [cytoplasm] + 0.234232 L-Aspartate [cytoplasm] + 54.12 ATP [cytoplasm] + 0.000116 bis-molybdopterin guanine dinucleotide [cytoplasm] + 2e-06 Biotin [cytoplasm] + 0.004952 Calcium [cytoplasm] + 0.000223 chorismate [cytoplasm] + 0.004952 Chloride [cytoplasm] + 0.000168 Coenzyme A [cytoplasm] + 2.4e-05 Co2+ [cytoplasm] + 0.129799 CTP [cytoplasm] + 0.000674 Cu2+ [cytoplasm] + 0.088988 L-Cysteine [cytoplasm] + 0.024805 dATP [cytoplasm] + 0.025612 dCTP [cytoplasm] + 0.025612 dGTP [cytoplasm] + 0.024805 dTTP [cytoplasm] + 0.000223 Enterochelin [cytoplasm] + 0.000223 Flavin adenine dinucleotide oxidized [cytoplasm] + 0.006388 Fe2+ [cytoplasm] + 0.007428 Fe3+ [cytoplasm] + 0.255712 L-Glutamine [cytoplasm] + 0.255712 L-Glutamate [cytoplasm] + 0.595297 Glycine [cytoplasm] + 0.154187 Glycogen [cytoplasm] + 0.000223 Reduced glutathione [cytoplasm] + 0.209121 GTP [cytoplasm] + 48.7529 H2O [cytoplasm] + 0.000223 Heme O [cytoplasm] + 0.092056 L-Histidine [cytoplasm] + 0.282306 L-Isoleucine [cytoplasm] + 0.18569 potassium [cytoplasm] + 0.437778 L-Leucine [cytoplasm] + 3e-06 lipoate (protein bound) [cytoplasm] + 0.333448 L-Lysine [cytoplasm] + 3.1e-05 Malonyl-CoA [cytoplasm] + 0.149336 L-Methionine [cytoplasm] + 0.008253 magnesium [cytoplasm] + 0.000223 5,10-Methylenetetrahydrofolate [cytoplasm] + 0.000658 Mn2+ [cytoplasm] + 7e-06 Molybdate [cytoplasm] + 7e-06 molybdopterin cytosine dinucleotide [cytoplasm] + 7e-06 molybdopterin guanine dinucleotide [cytoplasm] + 0.000223 Menaquinol 8 [cytoplasm] + 0.001787 Nicotinamide adenine dinucleotide [cytoplasm] + 4.5e-05 Nicotinamide adenine dinucleotide - reduced [cytoplasm] + 0.000112 Nicotinamide adenine dinucleotide phosphate [cytoplasm] + 0.000335 Nicotinamide adenine dinucleotide phosphate - reduced [cytoplasm] + 0.012379 Ammonium [cytoplasm] + 0.000307 nickel [cytoplasm] + 0.012366 phosphatidylethanolamine (dihexadecanoyl, n-C16:0) [cytoplasm] + 0.009618 phosphatidylethanolamine (dihexadec-9enoyl, n-C16:1) [cytoplasm] + 0.004957 phosphatidylethanolamine (dioctadec-11-enoyl, n-C18:1) [cytoplasm] + 0.005707 Phosphatidylglycerol (dihexadecanoyl, n-C16:0) [cytoplasm] + 0.004439 Phosphatidylglycerol (dihexadec-9-enoyl, n-C16:1) [cytoplasm] + 0.002288 Phosphatidylglycerol (dioctadec-11-enoyl, n-C18:1) [cytoplasm] + 0.180021 L-Phenylalanine [cytoplasm] + 0.000223 Protoheme [cytoplasm] + 0.214798 L-Proline [cytoplasm] + 0.03327 Putrescine [cytoplasm] + 0.000223 Pyridoxal 5'-phosphate [cytoplasm] + 0.000223 Ubiquinol-8 [cytoplasm] + 0.000223 Riboflavin [cytoplasm] + 0.209684 L-Serine [cytoplasm] + 0.000223 Siroheme [cytoplasm] + 0.004126 Sulfate [cytoplasm] + 0.006744 Spermidine [cytoplasm] + 9.8e-05 Succinyl-CoA [cytoplasm] + 0.000223 5,6,7,8-Tetrahydrofolate [cytoplasm] + 0.000223 Thiamine diphosphate [cytoplasm] + 0.246506 L-Threonine [cytoplasm] + 0.055234 L-Tryptophan [cytoplasm] + 0.133993 L-Tyrosine [cytoplasm] + 5.5e-05 Undecaprenyl diphosphate [cytoplasm] + 0.140101 UTP [cytoplasm] + 0.411184 L-Valine [cytoplasm] + 0.000324 Zinc [cytoplasm] + 0.008151 core oligosaccharide lipid A [extracellular] + 0.002944 cardiolipin (tetrahexadecanoyl, n-C16:0) [periplasm] + 0.00229 cardiolipin (tetrahexadec-9-enoyl, n-C16:1) [periplasm] + 0.00118 cardiolipin (tetraoctadec-11-enoyl, n-C18:1) [periplasm] + 0.001345 two linked disacharide tripeptide murein units (uncrosslinked, middle of chain) [periplasm] + 0.000605 two disacharide linked murein units, tripeptide crosslinked tetrapeptide (A2pm->D-ala) (middle of chain) [periplasm] + 0.005381 two linked disacharide tetrapeptide murein units (uncrosslinked, middle of chain) [periplasm] + 0.005448 two disacharide linked murein units, tetrapeptide corsslinked tetrapeptide (A2pm->D-ala) (middle of chain) [periplasm] + 0.000673 three disacharide linked murein units (tetrapeptide crosslinked tetrapeptide (A2pm->D-ala) & tetrapeptide corsslinked tetrapeptide (A2pm->D-ala)) (middle of chain) [periplasm] + 0.031798 phosphatidylethanolamine (dihexadecanoyl, n-C16:0) [periplasm] + 0.024732 phosphatidylethanolamine (dihexadec-9enoyl, n-C16:1) [periplasm] + 0.012747 phosphatidylethanolamine (dioctadec-11-enoyl, n-C18:1) [periplasm] + 0.004892 Phosphatidylglycerol (dihexadecanoyl, n-C16:0) [periplasm] + 0.003805 Phosphatidylglycerol (dihexadec-9-enoyl, n-C16:1) [periplasm] + 0.001961 Phosphatidylglycerol (dioctadec-11-enoyl, n-C18:1) [periplasm] => 53.95 ADP [cytoplasm] + 53.95 H+ [cytoplasm] + 53.9459 Phosphate [cytoplasm] + 0.749831 Diphosphate [cytoplasm]

Biomass reaction E. coli biomass objective function (iJO1366) - core - with 53.95 GAM estimate: 0.000223 10-Formyltetrahydrofolate [cytoplasm] + 2.6e-05 [2Fe-2S] iron-sulfur cluster [cytoplasm] + 0.000223 2-Octaprenyl-6-hydroxyphenol [cytoplasm] + 0.00026 [4Fe-4S] iron-sulfur cluster [cytoplasm] + 0.513689 L-Alanine [cytoplasm] + 0.000223 S-Adenosyl-L-methionine [cytoplasm] + 0.295792 L-Arginine [cytoplasm] + 0.241055 L-Asparagine [cytoplasm] + 0.241055 L-Aspartate [cytoplasm] + 54.1248 ATP [cytoplasm] + 0.000122 bis-molybdopterin guanine dinucleotide [cytoplasm] + 2e-06 Biotin [cytoplasm] + 0.005205 Calcium [cytoplasm] + 0.005205 Chloride [cytoplasm] + 0.000576 Coenzyme A [cytoplasm] + 2.5e-05 Co2+ [cytoplasm] + 0.133508 CTP [cytoplasm] + 0.000709 Cu2+ [cytoplasm] + 0.09158 L-Cysteine [cytoplasm] + 0.026166 dATP [cytoplasm] + 0.027017 dCTP [cytoplasm] + 0.027017 dGTP [cytoplasm] + 0.026166 dTTP [cytoplasm] + 0.000223 Flavin adenine dinucleotide oxidized [cytoplasm] + 0.006715 Fe2+ [cytoplasm] + 0.007808 Fe3+ [cytoplasm] + 0.26316 L-Glutamine [cytoplasm] + 0.26316 L-Glutamate [cytoplasm] + 0.612638 Glycine [cytoplasm] + 0.215096 GTP [cytoplasm] + 48.6015 H2O [cytoplasm] + 0.094738 L-Histidine [cytoplasm] + 0.290529 L-Isoleucine [cytoplasm] + 0.195193 potassium [cytoplasm] + 0.450531 L-Leucine [cytoplasm] + 0.343161 L-Lysine [cytoplasm] + 0.153686 L-Methionine [cytoplasm] + 0.008675 magnesium [cytoplasm] + 0.000223 5,10-Methylenetetrahydrofolate [cytoplasm] + 0.000691 Mn2+ [cytoplasm] + 7e-06 Molybdate [cytoplasm] + 0.001831 Nicotinamide adenine dinucleotide [cytoplasm] + 0.000447 Nicotinamide adenine dinucleotide phosphate [cytoplasm] + 0.013013 Ammonium [cytoplasm] + 0.000323 nickel [cytoplasm] + 0.017868 phosphatidylethanolamine (dihexadecanoyl, n-C16:0) [cytoplasm] + 0.054154 phosphatidylethanolamine (dihexadec-9enoyl, n-C16:1) [cytoplasm] + 0.185265 L-Phenylalanine [cytoplasm] + 0.000223 Protoheme [cytoplasm] + 0.221055 L-Proline [cytoplasm] + 0.000223 Pyridoxal 5'-phosphate [cytoplasm] + 0.000223 Riboflavin [cytoplasm] + 0.215792 L-Serine [cytoplasm] + 0.000223 Siroheme [cytoplasm] + 0.004338 Sulfate [cytoplasm] + 0.000223 5,6,7,8-Tetrahydrofolate [cytoplasm] + 0.000223 Thiamine diphosphate [cytoplasm] + 0.253687 L-Threonine [cytoplasm] + 0.056843 L-Tryptophan [cytoplasm] + 0.137896 L-Tyrosine [cytoplasm] + 5.5e-05 Undecaprenyl diphosphate [cytoplasm] + 0.144104 UTP [cytoplasm] + 0.423162 L-Valine [cytoplasm] + 0.000341 Zinc [cytoplasm] + 0.019456 KDO(2)-lipid IV(A) [extracellular] + 0.013894 two disacharide linked murein units, pentapeptide crosslinked tetrapeptide (A2pm->D-ala) (middle of chain) [periplasm] + 0.045946 phosphatidylethanolamine (dihexadecanoyl, n-C16:0) [periplasm] + 0.02106 phosphatidylethanolamine (dihexadec-9enoyl, n-C16:1) [periplasm] => 53.95 ADP [cytoplasm] + 53.95 H+ [cytoplasm] + 53.9457 Phosphate [cytoplasm] + 0.773903 Diphosphate [cytoplasm]